A KEGG organism pathway
Organism: Melissococcus plutonius DAT561 (Prokaryotes > Bacteria > Bacilli > Melissococcus)
Genes are placed on KEGG's reference pathway by orthology. The organism may not use every step.

Reaction sequence 1
1. L-Glutamine => Carbamoyl phosphate. 2 ATP + L-Glutamine + HCO3- + H2O <=> 2 ADP + Orthophosphate + L-Glutamate + Carbamoyl phosphate (R00575, EC 6.3.5.5). Catalysed by carbamoyl-phosphate synthase large subunit: MPD5_0795; carbamoyl-phosphate synthase small subunit: MPD5_0794.
2. Carbamoyl phosphate => N-Carbamoyl-L-aspartate. Carbamoyl phosphate + L-Aspartate <=> Orthophosphate + N-Carbamoyl-L-aspartate (R01397, EC 2.1.3.2). Catalysed by aspartate carbamoyltransferase catalytic subunit: MPD5_0792.
3. N-Carbamoyl-L-aspartate <=> (S)-Dihydroorotate. (S)-Dihydroorotate + H2O <=> N-Carbamoyl-L-aspartate (R01993, EC 3.5.2.3). Catalysed by dihydroorotase: MPD5_0793.
4. (S)-Dihydroorotate <=> Orotate. (S)-Dihydroorotate + NAD+ <=> Orotate + H+ + NADH (R01869, EC 1.3.1.14). Catalysed by dihydroorotate dehydrogenase electron transfer subunit: MPD5_0796; dihydroorotate dehydrogenase (NAD+) catalytic subunit: MPD5_0797.
5. Orotate + 5-Phospho-alpha-D-ribose 1-diphosphate <=> Orotidine 5'-phosphate. Orotidine 5'-phosphate + Diphosphate <=> Orotate + 5-Phospho-alpha-D-ribose 1-diphosphate (R01870, EC 2.4.2.10). Catalysed by orotate phosphoribosyltransferase: MPD5_0799.
6. Orotidine 5'-phosphate => UMP. Orotidine 5'-phosphate <=> UMP + CO2 (R00965, EC 4.1.1.23). Catalysed by orotidine-5'-phosphate decarboxylase: MPD5_0798.

Reaction sequence 2 (genes listed for only part of it)
1. UDP => dUDP. dUDP + Thioredoxin disulfide + H2O <=> Thioredoxin + UDP (R02018, EC 1.17.4.1). Catalysed by ribonucleoside-diphosphate reductase alpha chain: MPD5_1377; ribonucleoside-diphosphate reductase beta chain: MPD5_1378.
2. dUDP <=> dUTP. Reaction R02331. No gene is listed for this step.
3. dUTP => dUMP. dUTP + H2O <=> dUMP + Diphosphate (R02100, EC 3.6.1.23). Catalysed by dUTP diphosphatase: MPD5_0028.
4. dUMP => dTMP. dUMP + 5,10-Methylenetetrahydrofolate <=> Dihydrofolate + dTMP (R02101, EC 2.1.1.45). Catalysed by thymidylate synthase: MPD5_0868.
5. dTMP => dTDP. ATP + dTMP <=> ADP + dTDP (R02094, EC 2.7.4.9). Catalysed by dTMP kinase: MPD5_1308.
6. dTDP <=> dTTP. Reaction R02093. No gene is listed for this step.

Reaction sequence 3 (genes listed for only part of it)
1. UMP <=> UDP. ATP + UMP <=> ADP + UDP (R00158, EC 2.7.4.22). Catalysed by uridylate kinase: MPD5_0737.
2. UDP <=> UTP. Reaction R00156. No gene is listed for this step.
3. UTP => CTP. ATP + UTP + Ammonia <=> ADP + Orthophosphate + CTP (R00571, EC 6.3.4.2). Catalysed by CTP synthase: MPD5_0927. Alternatively: ATP + UTP + L-Glutamine + H2O <=> ADP + Orthophosphate + CTP + L-Glutamate (R00573, EC 6.3.4.2). Catalysed by CTP synthase: MPD5_0927.
4. CTP <=> CDP. Reaction R00570. No gene is listed for this step.

Further reactions
- Uracil => UMP. UMP + Diphosphate <=> Uracil + 5-Phospho-alpha-D-ribose 1-diphosphate (R00966, EC 2.4.2.9). Catalysed by uracil phosphoribosyltransferase: MPD5_0504; pyrimidine operon attenuation protein / uracil phosphoribosyltransferase: MPD5_0790.
- Uridine => UMP. ATP + Uridine <=> ADP + UMP (R00964, EC 2.7.1.48). Catalysed by uridine kinase: MPD5_0405.
- Uridine => UMP. UTP + Uridine <=> UDP + UMP (R00967). Catalysed by uridine kinase: MPD5_0405.
- Uridine => UMP. GTP + Uridine <=> GDP + UMP (R00968, EC 2.7.1.48). Catalysed by uridine kinase: MPD5_0405.
- Uridine => UMP. ITP + Uridine <=> IDP + UMP (R00970). Catalysed by uridine kinase: MPD5_0405.
- Uridine => Uracil. Uridine + H2O <=> Uracil + D-Ribose (R01080, EC 3.2.2.3, 3.2.2.8). Catalysed by pyrimidine-specific ribonucleoside hydrolase: MPD5_1543.
- Uridine <=> Uracil. Uridine + Orthophosphate <=> Uracil + alpha-D-Ribose 1-phosphate (R01876, EC 2.4.2.2). Catalysed by pyrimidine-nucleoside phosphorylase: MPD5_1622.
- Uridine => UMP. dGTP + Uridine <=> dGDP + UMP (R01880). Catalysed by uridine kinase: MPD5_0405.
- Uridine => UMP. dTTP + Uridine <=> dTDP + UMP (R02097). Catalysed by uridine kinase: MPD5_0405.
- Uridine => UMP. dCTP + Uridine <=> dCDP + UMP (R02327). Catalysed by uridine kinase: MPD5_0405.
- Uridine => UMP. dUTP + Uridine <=> dUDP + UMP (R02332). Catalysed by uridine kinase: MPD5_0405.
- dUMP => dUDP. ATP + dUMP <=> ADP + dUDP (R02098, EC 2.7.4.9). Catalysed by dTMP kinase: MPD5_1308.
- Deoxyuridine => dUMP. ATP + Deoxyuridine <=> ADP + dUMP (R02099, EC 2.7.1.21). Catalysed by thymidine kinase: MPD5_0499.
- Deoxyuridine <=> Uracil. Deoxyuridine + Orthophosphate <=> Uracil + 2-Deoxy-D-ribose 1-phosphate (R02484, EC 2.4.2.2). Catalysed by pyrimidine-nucleoside phosphorylase: MPD5_1622.
- Thymidine => dTMP. ATP + Thymidine <=> ADP + dTMP (R01567, EC 2.7.1.21). Catalysed by thymidine kinase: MPD5_0499.
- Thymidine <=> Thymine + 2-Deoxy-D-ribose 1-phosphate. Thymidine + Orthophosphate <=> Thymine + 2-Deoxy-D-ribose 1-phosphate (R01570, EC 2.4.2.2). Catalysed by pyrimidine-nucleoside phosphorylase: MPD5_1622.
- UTP => dUTP. UTP + Formate <=> dUTP + CO2 + H2O (R11635, EC 1.1.98.6). Catalysed by ribonucleoside-triphosphate reductase (formate): MPD5_1300.
- Cytosine <=> Cytidine. Cytidine + Orthophosphate <=> Cytosine + alpha-D-Ribose 1-phosphate (R02296, EC 2.4.2.2). Catalysed by pyrimidine-nucleoside phosphorylase: MPD5_1622.
- Cytidine => CMP. ATP + Cytidine <=> ADP + CMP (R00513, EC 2.7.1.48). Catalysed by uridine kinase: MPD5_0405.
- Cytidine => CMP. UTP + Cytidine <=> UDP + CMP (R00516). Catalysed by uridine kinase: MPD5_0405.
- CMP <=> CDP. ATP + CMP <=> ADP + CDP (R00512, EC 2.7.4.25). Catalysed by CMP/dCMP kinase: MPD5_0887.
- CDP => dCDP. dCDP + Thioredoxin disulfide + H2O <=> Thioredoxin + CDP (R02024, EC 1.17.4.1). Catalysed by ribonucleoside-diphosphate reductase alpha chain: MPD5_1377; ribonucleoside-diphosphate reductase beta chain: MPD5_1378.
- dCMP <=> dCDP. ATP + dCMP <=> ADP + dCDP (R01665, EC 2.7.4.25). Catalysed by CMP/dCMP kinase: MPD5_0887.
- Deoxycytidine => Deoxyuridine. Deoxycytidine + H2O <=> Deoxyuridine + Ammonia (R02485, EC 3.5.4.5). Catalysed by cytidine deaminase: MPD5_0207.
- Cytidine => CMP. GTP + Cytidine <=> GDP + CMP (R00517, EC 2.7.1.48). Catalysed by uridine kinase: MPD5_0405.
- Cytidine => CMP. dATP + Cytidine <=> dADP + CMP (R01548). Catalysed by uridine kinase: MPD5_0405.
- Cytidine => Uridine. Cytidine + H2O <=> Uridine + Ammonia (R01878, EC 3.5.4.5). Catalysed by cytidine deaminase: MPD5_0207.
- Cytidine => CMP. dGTP + Cytidine <=> dGDP + CMP (R02091). Catalysed by uridine kinase: MPD5_0405.
- Cytidine => Cytosine. Cytidine + H2O <=> Cytosine + D-Ribose (R02137, EC 3.2.2.8). Catalysed by pyrimidine-specific ribonucleoside hydrolase: MPD5_1543.
- Cytidine => CMP. dCTP + Cytidine <=> dCDP + CMP (R02371). Catalysed by uridine kinase: MPD5_0405.
- Cytidine => CMP. dUTP + Cytidine <=> dUDP + CMP (R02372). Catalysed by uridine kinase: MPD5_0405.
- CTP => dCTP. CTP + Formate <=> dCTP + CO2 + H2O (R11636, EC 1.1.98.6). Catalysed by ribonucleoside-triphosphate reductase (formate): MPD5_1300.
- 2',3'-Cyclic UMP => 3'-UMP. 2',3'-Cyclic UMP + H2O <=> 3'-UMP (R03538, EC 3.1.4.16). Catalysed by 2',3'-cyclic-nucleotide 2'-phosphodiesterase / 3'-nucleotidase: MPD5_0382, MPD5_0383; 2',3'-cyclic-nucleotide 2'-phosphodiesterase: MPD5_1590.
- 3'-UMP => Uridine. 3'-UMP + H2O <=> Uridine + Orthophosphate (R01877, EC 3.1.3.6). Catalysed by 2',3'-cyclic-nucleotide 2'-phosphodiesterase / 3'-nucleotidase: MPD5_0382, MPD5_0383.
- 2',3'-Cyclic CMP => 3'-CMP. 2',3'-Cyclic CMP + H2O <=> 3'-CMP (R03929, EC 3.1.4.16). Catalysed by 2',3'-cyclic-nucleotide 2'-phosphodiesterase / 3'-nucleotidase: MPD5_0382, MPD5_0383; 2',3'-cyclic-nucleotide 2'-phosphodiesterase: MPD5_1590.
- 3'-CMP => Cytidine. 3'-CMP + H2O <=> Cytidine + Orthophosphate (R02370, EC 3.1.3.6). Catalysed by 2',3'-cyclic-nucleotide 2'-phosphodiesterase / 3'-nucleotidase: MPD5_0382, MPD5_0383.

This pathway is Pyrimidine metabolism - Melissococcus plutonius DAT561.
KEGG pathway mpx00240
Class: Metabolism > Nucleotide metabolism
